A KEGG organism pathway
Organism: Latilactobacillus graminis (Prokaryotes > Bacteria > Bacilli > Latilactobacillus)
The steps and any description are KEGG's general ones. This genome's genes are matched to them by orthology.

## Reactions
  Acetoacetyl-[acp] => (3R)-3-Hydroxybutanoyl-[acyl-carrier protein]. (3R)-3-Hydroxybutanoyl-[acyl-carrier protein] + NADP+ <=> Acetoacetyl-[acp] + NADPH + H+ (R04533, EC 1.1.1.100). Catalysed by 3-oxoacyl-[acyl-carrier protein] reductase: LG542_06810, LG542_06975.
  3-Oxohexanoyl-[acp] => (3R)-3-Hydroxyhexanoyl-[acyl-carrier protein]. (3R)-3-Hydroxyhexanoyl-[acyl-carrier protein] + NADP+ <=> 3-Oxohexanoyl-[acp] + NADPH + H+ (R04953, EC 1.1.1.100). Catalysed by 3-oxoacyl-[acyl-carrier protein] reductase: LG542_06810, LG542_06975.
  3-Oxooctanoyl-[acp] => (3R)-3-Hydroxyoctanoyl-[acyl-carrier protein]. (3R)-3-Hydroxyoctanoyl-[acyl-carrier protein] + NADP+ <=> 3-Oxooctanoyl-[acp] + NADPH + H+ (R04536, EC 1.1.1.100). Catalysed by 3-oxoacyl-[acyl-carrier protein] reductase: LG542_06810, LG542_06975.
  3-Oxodecanoyl-[acp] => (3R)-3-Hydroxydecanoyl-[acyl-carrier protein]. (3R)-3-Hydroxydecanoyl-[acyl-carrier protein] + NADP+ <=> 3-Oxodecanoyl-[acp] + NADPH (R04534, EC 1.1.1.100). Catalysed by 3-oxoacyl-[acyl-carrier protein] reductase: LG542_06810, LG542_06975.
  3-Oxododecanoyl-[acp] => (3R)-3-Hydroxydodecanoyl-[acyl-carrier protein]. (3R)-3-Hydroxydodecanoyl-[acyl-carrier protein] + NADP+ <=> 3-Oxododecanoyl-[acp] + NADPH + H+ (R04964, EC 1.1.1.100). Catalysed by 3-oxoacyl-[acyl-carrier protein] reductase: LG542_06810, LG542_06975.
  3-Oxotetradecanoyl-[acp] => (3R)-3-Hydroxytetradecanoyl-[acyl-carrier protein]. (3R)-3-Hydroxytetradecanoyl-[acyl-carrier protein] + NADP+ <=> 3-Oxotetradecanoyl-[acp] + NADPH + H+ (R04566, EC 1.1.1.100). Catalysed by 3-oxoacyl-[acyl-carrier protein] reductase: LG542_06810, LG542_06975.
  3-Oxohexadecanoyl-[acp] => (3R)-3-Hydroxypalmitoyl-[acyl-carrier protein]. (3R)-3-Hydroxypalmitoyl-[acyl-carrier protein] + NADP+ <=> 3-Oxohexadecanoyl-[acp] + NADPH + H+ (R04543, EC 1.1.1.100). Catalysed by 3-oxoacyl-[acyl-carrier protein] reductase: LG542_06810, LG542_06975.
  3-Oxohexanoyl-CoA <=> Butanoyl-CoA + Acetyl-CoA. Acetyl-CoA + Butanoyl-CoA <=> CoA + 3-Oxohexanoyl-CoA (R01177, EC 2.3.1.9). Catalysed by acetyl-CoA C-acetyltransferase: LG542_02570.
  Acetoacetyl-CoA <=> Acetyl-CoA. 2 Acetyl-CoA <=> CoA + Acetoacetyl-CoA (R00238, EC 2.3.1.9). Catalysed by acetyl-CoA C-acetyltransferase: LG542_02570.
  3-Oxostearoyl-[acp] => (3R)-3-Hydroxyoctadecanoyl-[acyl-carrier protein]. 3-Oxostearoyl-[acp] + NADPH + H+ <=> (3R)-3-Hydroxyoctadecanoyl-[acyl-carrier protein] + NADP+ (R07763, EC 1.1.1.100). Catalysed by 3-oxoacyl-[acyl-carrier protein] reductase: LG542_06810, LG542_06975.

This pathway is Fatty acid metabolism - Latilactobacillus graminis.
KEGG pathway lgm01212
Class: Pathway map
